Glycolysis / Gluconeogenesis in an organism or community that the file does not name
Subsystem of bin26.fa_assembly.RAST.mdl (vicru93/Community-scale-metabolic-modelling-in-AD), a genome-scale metabolic model of an organism or community that the file does not name. It holds 18 reactions and 41 genes.
The model file names no subsystems; reactions are grouped by the subsystem or pathway that their identifiers have in BiGG, VMH, KEGG or MetaCyc, so a group may be only a fragment of its pathway.

reaction | equation | compartment | EC | gene rule | PMID
GTP:oxaloacetate carboxy-lyase (adding GTP;phosphoenolpyruvate-forming) | Oxaloacetate + GTP → CO2 + GDP + Phosphoenolpyruvate | cytosol | 4.1.1.32 | bin26.fa_assembly.RAST.CDS.1573 and bin26.fa_assembly.RAST.CDS.1573_mRNA | -
ATP:pyruvate 2-O-phosphotransferase | ADP + Phosphoenolpyruvate + H+ → ATP + Pyruvate | cytosol | 2.7.1.40 | bin26.fa_assembly.RAST.CDS.457 and bin26.fa_assembly.RAST.CDS.457_mRNA | -
pyruvate:ferredoxin 2-oxidoreductase (CoA-acetylating) | CoA + Pyruvate + 2 Oxidizedferredoxin → CO2 + Acetyl-CoA + H+ + 2 Reducedferredoxin | cytosol | 1.2.7.-, 1.2.7.1 | bin26.fa_assembly.RAST.CDS.1622 | -
pyruvate:thiamin diphosphate acetaldehydetransferase (decarboxylating) | Pyruvate + TPP + H+ → 2-Hydroxyethyl-ThPP + CO2 | cytosol | 4.1.1.1, 1.2.4.1, 2.2.1.6 | - | -
2-phospho-D-glycerate hydro-lyase (phosphoenolpyruvate-forming) | 2-Phospho-D-glycerate ⇌ H2O + Phosphoenolpyruvate | cytosol | 4.2.1.11 | bin26.fa_assembly.RAST.CDS.582 and bin26.fa_assembly.RAST.CDS.582_mRNA | -
glycogen synthase (ADPGlc) | ADPglucose + glycogen(n-1) ⇌ ADP + Glycogen | cytosol | 2.4.1.21 | bin26.fa_assembly.RAST.CDS.1178 and bin26.fa_assembly.RAST.CDS.1178_mRNA | -
2-Phospho-D-glycerate 2,3-phosphomutase | 2-Phospho-D-glycerate ⇌ 3-Phosphoglycerate | cytosol | 5.4.2.1, 5.4.2.12, 5.4.2.11 | bin26.fa_assembly.RAST.CDS.507 and bin26.fa_assembly.RAST.CDS.507_mRNA and bin26.fa_assembly.RAST.CDS.602_mRNA and bin26.fa_assembly.RAST.CDS.602 | -
ATP:3-phospho-D-glycerate 1-phosphotransferase | ATP + 3-Phosphoglycerate ⇌ ADP + 1,3-Bisphospho-D-glycerate | cytosol | 2.7.2.3 | bin26.fa_assembly.RAST.CDS.604_mRNA and bin26.fa_assembly.RAST.CDS.641 and bin26.fa_assembly.RAST.CDS.1708_mRNA and bin26.fa_assembly.RAST.CDS.604 and bin26.fa_assembly.RAST.CDS.641_mRNA and bin26.fa_assembly.RAST.CDS.1708 | -
D-Glyceraldehyde-3-phosphate:NAD+ oxidoreductase(phosphorylating) | NAD + Phosphate + Glyceraldehyde3-phosphate ⇌ NADH + H+ + 1,3-Bisphospho-D-glycerate | cytosol | 1.2.1.12, 1.2.1.59 | (bin26.fa_assembly.RAST.CDS.645 and bin26.fa_assembly.RAST.CDS.1709 and bin26.fa_assembly.RAST.CDS.1709_mRNA and bin26.fa_assembly.RAST.CDS.645_mRNA) or (bin26.fa_assembly.RAST.CDS.1520 and bin26.fa_assembly.RAST.CDS.1520_mRNA) | -
D-Glyceraldehyde-3-phosphate:NADP+ oxidoreductase(phosphorylating) | NADPH + H+ + 1,3-Bisphospho-D-glycerate → NADP + Phosphate + Glyceraldehyde3-phosphate | cytosol | 1.2.1.59, 1.2.1.13 | bin26.fa_assembly.RAST.CDS.645 and bin26.fa_assembly.RAST.CDS.1709 and bin26.fa_assembly.RAST.CDS.1709_mRNA and bin26.fa_assembly.RAST.CDS.645_mRNA | -
D-glyceraldehyde-3-phosphate aldose-ketose-isomerase | Glyceraldehyde3-phosphate ⇌ Glycerone-phosphate | cytosol | 5.3.1.1 | bin26.fa_assembly.RAST.CDS.603_mRNA and bin26.fa_assembly.RAST.CDS.603 | -
Ethanol:NAD+ oxidoreductase | NAD + Ethanol ⇌ NADH + H+ + Acetaldehyde | cytosol | 1.1.1.1, 1.1.1.71 | bin26.fa_assembly.RAST.CDS.821 and bin26.fa_assembly.RAST.CDS.821_mRNA | -
Acetaldehyde:NAD+ oxidoreductase | H2O + NAD + Acetaldehyde → NADH + Acetate + 2 H+ | cytosol | 1.2.1.5, 1.2.1.3 | bin26.fa_assembly.RAST.CDS.1358_mRNA and bin26.fa_assembly.RAST.CDS.1358 | -
Acetate:CoA ligase (AMP-forming) | ATP + CoA + Acetate → PPi + AMP + Acetyl-CoA + H+ | cytosol | 6.2.1.1 | bin26.fa_assembly.RAST.CDS.1809 and bin26.fa_assembly.RAST.CDS.1809_mRNA | -
D-glucose-6-phosphate aldose-ketose-isomerase | D-glucose-6-phosphate ⇌ D-fructose-6-phosphate | cytosol | 5.3.1.9 | bin26.fa_assembly.RAST.CDS.1434 and bin26.fa_assembly.RAST.CDS.1434_mRNA | -
Dihydrolipoamide:NAD+ oxidoreductase | NAD + Dihydrolipoamide ⇌ NADH + H+ + Lipoamide | cytosol | 1.8.1.4 | bin26.fa_assembly.RAST.CDS.143 and bin26.fa_assembly.RAST.CDS.143_mRNA | -
D-glucose 1-epimerase | D-Glucose ⇌ beta-D-Glucose | cytosol | 5.1.3.3 | bin26.fa_assembly.RAST.CDS.746_mRNA and bin26.fa_assembly.RAST.CDS.746 | -
ATP:alpha-D-glucose 6-phosphotransferase | ATP + ALPHA-D-GLUCOSE ⇌ ADP + H+ + 6-O-phosphonato-alpha-D-glucopyranose | cytosol | 2.7.1.1, 2.7.1.2 | bin26.fa_assembly.RAST.CDS.1812 and bin26.fa_assembly.RAST.CDS.1812_mRNA | -